One subsystem of Path2Models BMID000000140913, a genome-scale metabolic model of Francisella tularensis subsp. tularensis TIGB03: 17 reactions and 13 genes.
The model assigns no subsystems; reactions are grouped by the KEGG pathway of their KEGG reaction, so a group may be only a fragment of its pathway. Arrows are two-way because the pipeline did not curate directions.

- 2,3-dihydroxy-3-methylbutanoate <=> H2O + 3-methyl-2-oxobutanoate in the intracellular. 2,3-Dihydroxy-3-methylbutanoate hydro-lyase (EC 4.2.1.9), encoded by FTU_0684. KEGG R01209, R04441.
- 3-methyl-2-oxobutanoate + L-glutamate <=> L-valine zwitterion + 2-oxoglutarate in the intracellular. L-Valine:2-oxoglutarate aminotransferase (EC 2.6.1.42, 2.6.1.6), encoded by FTU_0234. KEGG R01214.
- (6R)-5,10-methylenetetrahydrofolate + H2O + 3-methyl-2-oxobutanoate <=> (6S)-5,6,7,8-tetrahydrofolate + 2-dehydropantoate in the intracellular. 5,10-Methylenetetrahydrofolate:3-methyl-2-oxobutanoate hydroxymethyltransferase (EC 2.1.2.11), encoded by FTU_1412. KEGG R01226.
- H(+) + 2 pyruvate <=> CO(2) + 2-acetyllactate in the intracellular. pyruvate:pyruvate acetaldehydetransferase (decarboxylating) (EC 2.2.1.6, 4.1.3.18), encoded by FTU_0686. KEGG R00006, R00226.
- H(+) + L-aspartate(1-) <=> CO(2) + beta-alanine zwitterion in the intracellular. L-aspartate 1-carboxy-lyase (beta-alanine-forming) (EC 4.1.1.11, 4.1.1.15), encoded by FTU_1725 or FTU_1414. KEGG R00489.
- H(+) + diphosphate(3-) + AMP + (R)-pantothenate <=> beta-alanine zwitterion + ATP + (R)-pantoate in the intracellular. (R)-Pantoate:beta-alanine ligase (AMP-forming) (EC 6.3.2.1), encoded by FTU_1413. KEGG R02473.
- H2O + (R)-pantothenate <=> beta-alanine zwitterion + (R)-pantoate in the intracellular. Pantothenate amidohydrolase (EC 3.5.1.22), encoded by FTU_1413. KEGG R02474.
- H(+) + N-[(R)-4-phosphonatopantothenoyl]-L-cysteinate <=> CO(2) + D-pantetheine 4'-phosphate in the intracellular. N-[(R)-4'-Phosphopantothenoyl]-L-cysteine carboxy-lyase (EC 4.1.1.36), encoded by FTU_1180. KEGG R03269.
- H(+) + D-pantetheine 4'-phosphate + ADP <=> pantetheine + ATP in the intracellular. ATP:pantothenate 4'-phosphotransferase (EC 2.7.1.33, 2.7.1.34), encoded by FTU_0104 or FTU_1415. KEGG R02971.
- H(+) + ATP + D-pantetheine 4'-phosphate <=> diphosphate(3-) + 3'-dephospho-CoA(2-) in the intracellular. ATP:pantetheine-4'-phosphate adenylyltransferase (EC 2.7.7.3), encoded by FTU_0626. KEGG R03035.
- H(+) + CoA + ADP <=> ATP + 3'-dephospho-CoA(2-) in the intracellular. ATP:dephospho-CoA 3'-phosphotransferase (EC 2.7.1.24), encoded by FTU_1502. KEGG R00130.
- H2O + 3'-dephospho-CoA(2-) <=> 2 H(+) + AMP + D-pantetheine 4'-phosphate in the intracellular. Dephospho-CoA nucleotidohydrolase (EC 3.6.1.9), encoded by FTU_0626. KEGG R03036.
- H(+) + diphosphate(3-) + AMP + N-[(R)-4-phosphonatopantothenoyl]-L-cysteinate <=> ATP + (R)-4'-phosphopantothenate + L-cysteine zwitterion in the intracellular. (R)-4'-Phosphopantothenate:L-cysteine ligase (EC 6.3.2.5), encoded by FTU_1180. KEGG R04230.
- (R)-4'-phosphopantothenate + L-cysteine zwitterion + CTP(3-) <=> H(+) + diphosphate(3-) + CMP + N-[(R)-4-phosphonatopantothenoyl]-L-cysteinate in the intracellular. (R)-4'-Phosphopantothenate:L-cysteine ligase (EC 6.3.2.5), encoded by FTU_1180. KEGG R04231.
- H(+) + N-[(R)-4-phosphonatopantothenoyl]-L-cysteinate + ADP <=> ATP + N-[(R)-pantothenoyl]-L-cysteinate in the intracellular. ATP:pantothenate 4'-phosphotransferase (EC 2.7.1.33), encoded by FTU_0104 or FTU_1415. KEGG R04391.
- H(+) + (R)-4'-phosphopantothenate + ADP <=> ATP + (R)-pantothenate in the intracellular. ATP:pantothenate 4'-phosphotransferase (EC 2.7.1.33), encoded by FTU_0104 or FTU_1415. KEGG R03018.
- CoA + apo-[acyl-carrier protein] <=> adenosine 3',5'-bisphosphate + holo-[acyl-carrier protein] in the intracellular. CoA:apo-[acyl-carrier-protein] pantetheinephosphotransferase (EC 2.7.8.-, 2.7.8.7), encoded by FTU_1726. KEGG R01625.

Genes: FTU_0234, FTU_0684, FTU_0686, FTU_1413, FTU_1725, FTU_1414, FTU_1502, FTU_0104, FTU_1415, FTU_1180, FTU_1412, FTU_0626, FTU_1726

Subsystem: Pantothenate and CoA biosynthesis